Biosynthesis of unsaturated fatty acids in Xylanimonas cellulosilytica (strain DSM 15894 / CECT 5975 / LMG 20990 / XIL07)
Subsystem of Path2Models BMID000000140395, a genome-scale metabolic model of Xylanimonas cellulosilytica (strain DSM 15894 / CECT 5975 / LMG 20990 / XIL07). It holds 10 reactions and 12 genes.
The model assigns no subsystems; reactions are grouped by the KEGG pathway of their KEGG reaction, so a group may be only a fragment of its pathway. Arrows are two-way because the pipeline did not curate directions.

1. R07765 (MNXR1839_i), EC 1.3.1.93
   H(+) + NADH(2-) + (2E)-Octadecenoyl-[acp] <-> Octadecanoyl-[acyl-carrier protein] + NAD(+)  (intracellular)
   Genes: Xcel_1417
   KEGG R07765

2. R07762 (MNXR36453_i), EC 2.3.1.179, 2.3.1.199, 2.3.1.41
   CO(2) + 3-Oxostearoyl-[acp] + holo-[acyl-carrier protein] <-> carboxyacetyl-[acyl-carrier protein] + palmitoyl-[acyl-carrier protein]  (intracellular)
   Genes: Xcel_2138
   KEGG R07762

3. R07763 (MNXR192_i), EC 1.1.1.100
   H(+) + 3-Oxostearoyl-[acp] + NADPH <-> 3-Hydroxyoctadecanoyl-[acp] + NADP(+)  (intracellular)
   Genes: Xcel_1416 or Xcel_3114
   KEGG R07763

4. R07759 (MNXR60504_i), EC 1.1.1.-, 1.1.1.211, 1.1.1.330
   H(+) + 3-oxooctadecanoyl-CoA(4-) + NADPH <-> 3-hydroxyoctadecanoyl-CoA(4-) + NADP(+)  (intracellular)
   Genes: Xcel_1416 or Xcel_3114
   KEGG R07759

5. R07950 (MNXR60587_i), EC 1.3.3.6
   FAD + (6Z,9Z,12Z,15Z,18Z)-Tetracosapentaenoyl-CoA <-> FADH2 + (2E,6Z,9Z,12Z,15Z,18Z)-Tetracosahexa-2,6,9,12,15,18-enoyl-CoA  (intracellular)
   Genes: Xcel_3111
   KEGG R07950

6. Stearoyl-CoA hydrolase (MNXR1990_i), EC 3.1.2.2, 3.1.2.20
   H2O + stearoyl-CoA(4-) <-> H(+) + CoA + stearate  (intracellular)
   Genes: Xcel_0306 or Xcel_1097
   KEGG R08174

7. Palmitoyl-CoA hydrolase (MNXR1988_i), EC 3.1.2.2, 3.1.2.22
   H2O + palmitoyl-CoA <-> H(+) + palmitate + CoA  (intracellular)
   Genes: Xcel_0306 or Xcel_1097 or Xcel_1122 or Xcel_1973 or Xcel_2003
   KEGG R01274

8. R07934 (MNXR60578_i), EC 1.3.3.6
   FAD + (6Z,9Z,12Z,15Z,18Z,21Z)-Tetracosahexaenoyl-CoA <-> FADH2 + (2E,6Z,9Z,12Z,15Z,18Z,21Z)-Tetracosahepta-2,6,9,12,15,18,21-enoyl- CoA  (intracellular)
   Genes: Xcel_3111
   KEGG R07934

9. steroyl-CoA,hydrogen-donor:oxygen oxidoreductase (MNXR14994_i), EC 1.14.19.1
   2 H(+) + 2 ferrocytochrome b5 + stearoyl-CoA(4-) + dioxygen <-> 2 ferricytochrome b5 + 2 H2O + oleoyl-CoA(4-)  (intracellular)
   Genes: MetaCyc_GHA2_161_MONOMER or MetaCyc_GHA2_2840_MONOMER
   KEGG R02222

10. Oleoyl-CoA hydrolase (MNXR1991_i), EC 3.1.2.-, 3.1.2.2, 3.1.2.20
   H2O + oleoyl-CoA(4-) <-> H(+) + CoA + oleate  (intracellular)
   Genes: Xcel_0306 or Xcel_1097
   KEGG R08176

Genes: Xcel_1417, Xcel_2138, Xcel_1416, Xcel_3114, Xcel_3111, Xcel_0306, Xcel_1097, Xcel_1122, Xcel_1973, Xcel_2003, MetaCyc_GHA2_161_MONOMER, MetaCyc_GHA2_2840_MONOMER